bin_006 (David-Lee86/min-com-choc): chorismate biosynthesis from 3-dehydroquinate
Organism: an organism or community that the file does not name
5 reactions and 15 genes.

1. 3-Dehydroquinate hydro-lyase (3-DEHYDROQUINATE-DEHYDRATASE-RXN)
   3-dehydroquinate => H2O + 3-dehydroshikimate  (cytosol)
   Genes: (bin_006_contig63_33822_34274_-) or (bin_006_contig73_7960_8259_-)

2. Shikimate:NADP+ 5-oxidoreductase (SHIKIMATE-5-DEHYDROGENASE-RXN)
   H+ + 3-dehydroshikimate + NADPH => shikimate + NADP+  (cytosol)
   Genes: (bin_006_contig16_142796_143467_+) or (bin_006_contig59_232908_233381_+) or (bin_006_contig33_190810_191274_+) or (bin_006_contig33_136912_137736_+) or (bin_006_contig33_191174_191662_+) or (bin_006_contig59_232565_233011_+)

3. ATP:shikimate 3-phosphotransferase (SHIKIMATE-KINASE-RXN)
   shikimate + ATP => H+ + shikimate 3-phosphate + ADP  (cytosol)
   Genes: (bin_006_contig59_178218_178739_+) or (bin_006_contig33_16471_17052_+)

4. Phosphoenolpyruvate:3-phosphoshikimate (2.5.1.19-RXN)
   shikimate 3-phosphate + phosphoenolpyruvate => 5-enolpyruvoyl-shikimate 3-phosphate + phosphate  (cytosol)
   Genes: (bin_006_contig33_320651_320908_+) or (bin_006_contig33_320287_320643_+) or (bin_006_contig33_320923_321570_+)

5. 5-O-(1-Carboxyvinyl)-3-phosphoshikimate phosphate-lyase (CHORISMATE-SYNTHASE-RXN)
   5-enolpyruvoyl-shikimate 3-phosphate => phosphate + chorismate  (cytosol)
   Genes: (bin_006_contig43_87973_88413_-) or (bin_006_contig43_87329_87976_-)